Rhodosporidium toruloides-GEM_v1.3.0 (ranaabarghout/kinGEMs): Tyrosine metabolism
Organism: Rhodotorula toruloides NP11
33 reactions and 16 genes.
The model file names no subsystems; reactions are grouped by the subsystem or pathway that their identifiers have in BiGG, VMH, KEGG or MetaCyc, so a group may be only a fragment of its pathway.

- acetaldehyde + H+ + NADH => ethanol + NAD in the mitochondrion. mitochondrial alcohol dehydrogenase (EC 1.1.1.1), encoded by RHTO_03062 or RHTO_03098 or RHTO_04708. Included by getModelFromHomology
- 2-methylbutanal + H+ + NADH => 2-methylbutanol + NAD in the cytoplasm. aldehyde dehydrogenase (2-methylbutanol, NAD) (EC 1.1.1.-, 1.1.1.1, 1.1.1.284), encoded by RHTO_03062 or RHTO_03098 or RHTO_03559. Included by getModelFromHomology
- 2-methylbutanal + H+ + NADH => 2-methylbutanol + NAD in the mitochondrion. aldehyde dehydrogenase (2-methylbutanol, NAD) (EC 1.1.1.1), encoded by RHTO_03062 or RHTO_03098 or RHTO_04708. Included by getModelFromHomology
- H+ + NADH + phenylacetaldehyde => 2-phenylethanol + NAD in the cytoplasm. aldehyde dehydrogenase (2-phenylethanol, NAD) (EC 1.1.1.-, 1.1.1.1, 1.1.1.284), encoded by RHTO_03062 or RHTO_03098 or RHTO_03559. Included by getModelFromHomology
- H+ + NADH + phenylacetaldehyde => 2-phenylethanol + NAD in the mitochondrion. aldehyde dehydrogenase (2-phenylethanol, NAD) (EC 1.1.1.1), encoded by RHTO_03062 or RHTO_03098 or RHTO_04708. Included by getModelFromHomology
- 3-aminopropanal + H2O + NAD => beta-alanine + 2 H+ + NADH in the cytoplasm. aldehyde dehydrogenase (3-aminopropanal, NAD) (EC 1.2.1.3), encoded by RHTO0S_21e01882g or RHTO_04310 or RHTO_04425 or RHTO_05680 or RHTO_05838. Included by getModelFromHomology
- 3-methylbutanal + H+ + NADH => isoamylol + NAD in the cytoplasm. aldehyde dehydrogenase (isoamyl alcohol, NAD) (EC 1.1.1.-, 1.1.1.1, 1.1.1.284), encoded by RHTO_03062 or RHTO_03098 or RHTO_03559. Included by getModelFromHomology
- 3-methylbutanal + H+ + NADH => isoamylol + NAD in the mitochondrion. aldehyde dehydrogenase (isoamyl alcohol, NAD) (EC 1.1.1.1), encoded by RHTO_03062 or RHTO_03098 or RHTO_04708. Included by getModelFromHomology
- H+ + isobutyraldehyde + NADH => isobutanol + NAD in the cytoplasm. aldehyde dehydrogenase (isobutyl alcohol, NAD) (EC 1.1.1.-, 1.1.1.1, 1.1.1.284), encoded by RHTO_03062 or RHTO_03098 or RHTO_03559. Included by getModelFromHomology
- H+ + isobutyraldehyde + NADH => isobutanol + NAD in the mitochondrion. aldehyde dehydrogenase (isobutyl alcohol, NAD) (EC 1.1.1.1), encoded by RHTO_03062 or RHTO_03098 or RHTO_04708. Included by getModelFromHomology
- H2O + NAD + phenylacetaldehyde => 2 H+ + NADH + phenylacetic acid in the cytoplasm. aldehyde dehydrogenase (phenylacetaldehyde, NAD) (EC 1.2.1.3), encoded by RHTO_04310 or RHTO_04425 or RHTO_05838. Included by getModelFromHomology
- H+ + indol-3-ylacetaldehyde + NADH => NAD + tryptophol in the cytoplasm. aldehyde dehydrogenase (tryptophol, NAD) (EC 1.1.1.-, 1.1.1.1, 1.1.1.284), encoded by RHTO_03062 or RHTO_03098 or RHTO_03559. Included by getModelFromHomology
- H+ + indol-3-ylacetaldehyde + NADH => NAD + tryptophol in the mitochondrion. aldehyde dehydrogenase (tryptophol, NAD) (EC 1.1.1.1), encoded by RHTO_03062 or RHTO_03098 or RHTO_04708. Included by getModelFromHomology
- formaldehyde + glutathione + NAD => H+ + NADH + S-formylglutathione in the cytoplasm. formaldehyde dehydrogenase (EC 1.1.1.-, 1.1.1.1, 1.1.1.284), encoded by RHTO_03559. Included by getModelFromHomology
- H2O + NADP(+) + succinic semialdehyde => 2 H+ + NADPH + succinate in the cytoplasm. succinate-semialdehyde dehydrogenase (NADP) (EC 1.2.1.16), encoded by RHTO_02062. Included by getModelFromHomology
- 2-oxoadipic acid + L-glutamate => 2-oxoglutarate + L-2-aminoadipate in the cytoplasm. 2-aminoadipate transaminase (EC 2.6.1.39, 2.6.1.57, 2.6.1.7), encoded by RHTO_07353. Included by getModelFromHomology
- 2-oxoglutarate + L-aspartate => L-glutamate + oxaloacetate in the cytoplasm. aspartate transaminase (EC 2.6.1.1), encoded by RHTO_00425. Included by getModelFromHomology
- 3-(imidazol-4-yl)-2-oxopropyl dihydrogen phosphate + L-glutamate => 2-oxoglutarate + L-histidinol phosphate in the cytoplasm. histidinol-phosphate transaminase (EC 2.6.1.9), encoded by RHTO_06254. Included by getModelFromHomology
- 2-oxoglutarate + erythro-4-hydroxy-L-glutamic acid => 4-hydroxy-2-oxoglutarate + L-glutamate in the cytoplasm. L-erythro-4-hydroxyglutamate:2-oxoglutarate aminotransferase (EC 2.6.1.1), encoded by RHTO_00425. Included by getModelFromHomology
- 3-(4-hydroxyphenyl)pyruvate + L-glutamate => 2-oxoglutarate + L-tyrosine in the cytoplasm. tyrosine transaminase (EC 2.6.1.39, 2.6.1.57), encoded by RHTO_00143 or RHTO_07034. Identified by MENECO to produce biomass components
- 2-oxoglutarate + L-phenylalanine => keto-phenylpyruvate + L-glutamate in the cytoplasm. phenylalanine transaminase (EC 2.6.1.39, 2.6.1.57), encoded by RHTO_00143 or RHTO_07034. Identified by MENECO to produce biomass components
- keto-phenylpyruvate + L-tryptophan => indole-3-pyruvate + L-phenylalanine in the cytoplasm. tryptophan transaminase (EC 2.6.1.57, 2.6.1.7), encoded by RHTO_07034. Identified by MENECO to produce biomass components
- L-phenylalanine + pyruvate => keto-phenylpyruvate + L-alanine in the cytoplasm. phenylalanine transaminase (EC 2.6.1.57, 2.6.1.7), encoded by RHTO_07034. Identified by MENECO to produce biomass components
- 3-(4-hydroxyphenyl)pyruvate + L-alanine => L-tyrosine + pyruvate in the cytoplasm. tyrosine transaminase (EC 2.6.1.57, 2.6.1.7), encoded by RHTO_07034. Identified by MENECO to produce biomass components
- 2-oxoglutarate + L-tryptophan => indole-3-pyruvate + L-glutamate in the cytoplasm. tryptophan transaminase (EC 2.6.1.39, 2.6.1.57), encoded by RHTO_00143 or RHTO_07034. Identified by MENECO to produce biomass components
- ethanol + NAD => acetaldehyde + H+ + NADH in the cytoplasm. alcohol dehydrogenase (ethanol to acetaldehyde) (EC 1.1.1.1), encoded by RHTO_03062. Included by getModelFromHomology
- acetaldehyde + H+ + NADH => ethanol + NAD in the cytoplasm. alcohol dehydrogenase, (acetaldehyde to ethanol) (EC 1.1.1.1), encoded by RHTO_03062 or RHTO_03098. Included by getModelFromHomology
- acetaldehyde + H2O + NAD => acetate + H+ + NADH in the cytoplasm. acetaldehyde dehydrogenase (EC 1.2.1.3), encoded by RHTO0S_21e01882g or RHTO_02062 or RHTO_04310 or RHTO_04425 or RHTO_05680 or RHTO_05838. Included by getModelFromHomology
- L-glutamate + oxaloacetate => 2-oxoglutarate + L-aspartate in the mitochondrion. aspartate transaminase (EC 2.6.1.1), encoded by RHTO_01027. Included by getModelFromHomology
- 2-oxoglutarate + erythro-4-hydroxy-L-glutamic acid => 4-hydroxy-2-oxoglutarate + L-glutamate in the mitochondrion. L-erythro-4-hydroxyglutamate:2-oxoglutarate aminotransferase (EC 2.6.1.1), encoded by RHTO_01027. Included by getModelFromHomology
- 2-oxoglutarate + L-aspartate => L-glutamate + oxaloacetate in the peroxisome. aspartate transaminase (EC 2.6.1.1), encoded by RHTO_00425. Included by getModelFromHomology
- 3-(4-hydroxyphenyl)pyruvate + L-glutamate => 2-oxoglutarate + L-tyrosine in the peroxisome. tyrosine transaminase (EC 2.6.1.1), encoded by RHTO_00425. Included by getModelFromHomology
- 2-oxoglutarate + erythro-4-hydroxy-L-glutamic acid => 4-hydroxy-2-oxoglutarate + L-glutamate in the peroxisome. L-erythro-4-hydroxyglutamate:2-oxoglutarate aminotransferase (EC 2.6.1.1), encoded by RHTO_00425. Included by getModelFromHomology